A KEGG organism pathway
Organism: Glaesserella parasuis SH0165 (Prokaryotes > Bacteria > other Gammaproteobacteria > Glaesserella) (part 4 of 5)
Derived from the reference map by orthology, which does not show that the pathway is active here.

[Further reactions]
trans-Anhydromevalonate 5-phosphate <=> Isopentenyl phosphate. trans-Anhydromevalonate 5-phosphate <=> Isopentenyl phosphate + CO2 (R12895, EC 4.1.1.126). Catalysed by flavin prenyltransferase: ubiX.
3-(Imidazol-4-yl)-2-oxopropyl phosphate <=> L-Histidinol phosphate. L-Histidinol phosphate + 2-Oxoglutarate <=> 3-(Imidazol-4-yl)-2-oxopropyl phosphate + L-Glutamate (R03243, EC 2.6.1.9). Catalysed by histidinol-phosphate aminotransferase: hisC.
2-Phosphoglycolate <=> Glycolate. 2-Phosphoglycolate + H2O <=> Glycolate + Orthophosphate (R01334, EC 3.1.3.18). Catalysed by phosphoglycolate phosphatase: gph (HAPS_1214).
Glycine <=> Ammonia. Glycine + Tetrahydrofolate + NAD+ <=> 5,10-Methylenetetrahydrofolate + Ammonia + CO2 + NADH + H+ (R01221, EC 1.4.1.27). Catalysed by dihydrolipoyl dehydrogenase: lpdA.
Uridine <=> alpha-D-Ribose 1-phosphate. Uridine + Orthophosphate <=> Uracil + alpha-D-Ribose 1-phosphate (R01876, EC 2.4.2.3). Catalysed by uridine phosphorylase: udp (HAPS_1961).
D-Ribulose 1-phosphate <=> Glycerone phosphate. D-Ribulose 1-phosphate <=> Glycerone phosphate + Glycolaldehyde (R12696, EC 4.1.2.17). Catalysed by L-fuculose-phosphate aldolase: fucA (HAPS_1529).
Adenylyl-[sulfur-carrier protein] <=> Thiocarboxy-[sulfur-carrier protein]. [Enzyme]-S-sulfanylcysteine + Adenylyl-[sulfur-carrier protein] + Reduced acceptor <=> AMP + Thiocarboxy-[sulfur-carrier protein] + [Enzyme]-cysteine + Acceptor (R07461, EC 2.8.1.4). Catalysed by tRNA uracil 4-sulfurtransferase: thiI (HAPS_0213).
5-Carboxy-2-pentenoyl-CoA <=> (3S)-3-Hydroxyadipyl-CoA. 5-Carboxy-2-pentenoyl-CoA + H2O <=> (3S)-3-Hydroxyadipyl-CoA (R06942, EC 4.2.1.17). Catalysed by 3-hydroxyacyl-CoA dehydrogenase / enoyl-CoA hydratase / 3-hydroxybutyryl-CoA epimerase: fadJ.
(3S)-3-Hydroxyadipyl-CoA <=> 3-Oxoadipyl-CoA. (3S)-3-Hydroxyadipyl-CoA + NAD+ <=> 3-Oxoadipyl-CoA + NADH + H+ (R06941, EC 1.1.1.35). Catalysed by 3-hydroxyacyl-CoA dehydrogenase / enoyl-CoA hydratase / 3-hydroxybutyryl-CoA epimerase: fadJ.
3-Oxoadipyl-CoA <=> Succinyl-CoA. Succinyl-CoA + Acetyl-CoA <=> CoA + 3-Oxoadipyl-CoA (R00829, EC 2.3.1.16). Catalysed by acetyl-CoA acyltransferase: fadI.
Coproporphyrin III <=> Fe-coproporphyrin III. Fe-coproporphyrin III + 2 H+ <=> Coproporphyrin III + Fe2+ (R11329, EC 4.99.1.9). Catalysed by protoporphyrin/coproporphyrin ferrochelatase: hemH.
Nicotinate D-ribonucleotide <=> Deamino-NAD+. ATP + Nicotinate D-ribonucleotide <=> Diphosphate + Deamino-NAD+ (R03005, EC 2.7.7.1). Catalysed by HTH-type transcriptional regulator, transcriptional repressor of NAD biosynthesis genes: nadR (HAPS_1974).
(Z)-But-2-ene-1,2,3-tricarboxylate <=> (2S,3R)-3-Hydroxybutane-1,2,3-tricarboxylate. (2S,3R)-3-Hydroxybutane-1,2,3-tricarboxylate <=> (Z)-But-2-ene-1,2,3-tricarboxylate + H2O (R04425, EC 4.2.1.99). Catalysed by aconitate hydratase 2 / 2-methylisocitrate dehydratase: acnB.
L-Leucine <=> 4-Methyl-2-oxopentanoate. L-Leucine + 2-Oxoglutarate <=> 4-Methyl-2-oxopentanoate + L-Glutamate (R01090, EC 2.6.1.42). Catalysed by branched-chain amino acid aminotransferase: ilvE.
Oxaloacetate <=> L-Aspartate. L-Aspartate + 2-Oxoglutarate <=> Oxaloacetate + L-Glutamate (R00355, EC 2.6.1.1). Catalysed by aspartate aminotransferase: aspC.
Pyruvate <=> L-Alanine. L-Alanine + 2-Oxoglutarate <=> Pyruvate + L-Glutamate (R00258, EC 2.6.1.2). Catalysed by alanine-synthesizing transaminase: alaT (HAPS_1258).
N-Acetyl-L-citrulline <=> L-Citrulline. N-Acetyl-L-citrulline + H2O <=> Acetate + L-Citrulline (R09107, EC 3.5.1.16). Catalysed by acetylornithine deacetylase: argE (HAPS_0453).
Anthraniloyl-CoA <=> 2-Methylquinolin-4-ol. Anthraniloyl-CoA + 2 Malonyl-CoA <=> 2-Methylquinolin-4-ol + 3 CO2 + 3 CoA (R12049, EC 2.3.1.-). Catalysed by acyl carrier protein: acpP (HAPS_1687).
Indoleglycerol phosphate <=> Indole. Indoleglycerol phosphate <=> Indole + D-Glyceraldehyde 3-phosphate (R02340, EC 4.2.1.20). Catalysed by tryptophan synthase alpha chain: trpA; tryptophan synthase beta chain: trpB.
5,10-Methylenetetrahydrofolate <=> 5-Methyltetrahydrofolate. 5-Methyltetrahydrofolate + NAD+ <=> 5,10-Methylenetetrahydrofolate + NADH + H+ (R07168, EC 1.5.1.54). Catalysed by methylenetetrahydrofolate reductase (NADH): metF (HAPS_2275).
2-Oxo-3-hydroxy-4-phosphobutanoate <=> O-Phospho-4-hydroxy-L-threonine. O-Phospho-4-hydroxy-L-threonine + 2-Oxoglutarate <=> 2-Oxo-3-hydroxy-4-phosphobutanoate + L-Glutamate (R05085, EC 2.6.1.52). Catalysed by phosphoserine aminotransferase: serC.
Thiamin monophosphate <=> Thiamine. Thiamin monophosphate + H2O <=> Thiamine + Orthophosphate (R02135, EC 3.1.3.100). Catalysed by ribosome biogenesis GTPase / thiamine phosphate phosphatase: engC (HAPS_1096).
UDP-N-acetyl-alpha-D-glucosamine <=> UDP-2-acetamido-4-dehydro-2,6-dideoxyglucose. UDP-N-acetyl-alpha-D-glucosamine <=> UDP-2-acetamido-4-dehydro-2,6-dideoxyglucose + H2O (R10266, EC 4.2.1.135). Catalysed by UDP-N-acetylglucosamine 4,6-dehydratase: capD (HAPS_0048).
L-Threonine <=> 2-Oxobutanoate. L-Threonine <=> 2-Oxobutanoate + Ammonia (R00996, EC 4.3.1.19). Catalysed by threonine dehydratase: ilvA (HAPS_1046).
7,8-Dihydroneopterin 3'-triphosphate <=> 6-Pyruvoyltetrahydropterin. 7,8-Dihydroneopterin 3'-triphosphate <=> 6-Pyruvoyltetrahydropterin + Triphosphate (R04286, EC 4.2.3.12). Catalysed by 6-pyruvoyltetrahydropterin/6-carboxytetrahydropterin synthase: pts.
N-Acetyl-D-mannosamine <=> N-Acetyl-D-mannosamine 6-phosphate. ATP + N-Acetyl-D-mannosamine <=> ADP + N-Acetyl-D-mannosamine 6-phosphate (R02705, EC 2.7.1.60). Catalysed by N-acylmannosamine kinase: nanK (HAPS_1215).
N-Acetylneuraminate <=> CMP-N-acetylneuraminate. CTP + N-Acetylneuraminate <=> Diphosphate + CMP-N-acetylneuraminate (R01117, EC 2.7.7.43). Catalysed by N-acylneuraminate cytidylyltransferase: neuA1 (HAPS_0040), neuA3 (HAPS_2206).
(2R)-3-Sulfolactate <=> 3-Sulfopyruvate. (2R)-3-Sulfolactate + NAD+ <=> 3-Sulfopyruvate + NADH + H+ (R07136, EC 1.1.1.37). Catalysed by malate dehydrogenase: mdh.
N-Acetylornithine <=> L-Ornithine. N-Acetylornithine + H2O <=> Acetate + L-Ornithine (R00669, EC 3.5.1.16). Catalysed by acetylornithine deacetylase: argE.
L-Aspartate 4-semialdehyde <=> L-2,4-Diaminobutanoate. L-Glutamate + L-Aspartate 4-semialdehyde <=> 2-Oxoglutarate + L-2,4-Diaminobutanoate (R06977, EC 2.6.1.76). Catalysed by diaminobutyrate-2-oxoglutarate transaminase: dat (HAPS_1295).
3-Oxopropanoate <=> Acetyl-CoA. 3-Oxopropanoate + CoA + NAD+ <=> Acetyl-CoA + CO2 + NADH + H+ (R00705, EC 1.2.1.18, 1.2.1.27). Catalysed by malonate-semialdehyde dehydrogenase (acetylating) / methylmalonate-semialdehyde dehydrogenase: HAPS_1541.
3-Oxopropanoate <=> Acetyl-CoA. 3-Oxopropanoate + CoA + NADP+ <=> Acetyl-CoA + CO2 + NADPH + H+ (R00706, EC 1.2.1.18). Catalysed by malonate-semialdehyde dehydrogenase (acetylating) / methylmalonate-semialdehyde dehydrogenase: HAPS_1541.
O-Phospho-L-homoserine <=> L-Threonine. O-Phospho-L-homoserine + H2O <=> L-Threonine + Orthophosphate (R01466, EC 4.2.3.1). Catalysed by threonine synthase: thrC (HAPS_2081).
L-Serine <=> Pyruvate. L-Serine <=> Pyruvate + Ammonia (R00220, EC 4.3.1.19). Catalysed by threonine dehydratase: ilvA.
8-Amino-7-(carboxyamino)nonanoate <=> Dethiobiotin. 8-Amino-7-(carboxyamino)nonanoate + ATP <=> Dethiobiotin + ADP + Orthophosphate (R12934, EC 6.3.3.3). Catalysed by dethiobiotin synthetase: bioD.
Decaprenol phosphate + UDP-N-acetyl-D-glucosamine <=> GlcNAc-pyrophosphoryldecaprenol. UDP-N-acetyl-D-glucosamine + Decaprenol phosphate <=> UMP + GlcNAc-pyrophosphoryldecaprenol (R12075, EC 2.7.8.35). Catalysed by UDP-GlcNAc:undecaprenyl-phosphate/decaprenyl-phosphate GlcNAc-1-phosphate transferase: wecA (HAPS_1766).
S-Adenosyl-L-methionine <=> S-Adenosyl-L-homocysteine. S-Adenosyl-L-methionine + DNA cytosine <=> S-Adenosyl-L-homocysteine + 5-Methylcytosine in DNA (R04858, EC 2.1.1.37). Catalysed by DNA (cytosine-5)-methyltransferase 1: hpaIIM (HAPS_0261), bsp6IM (HAPS_0791), HAPS_1918, HAPS_1919, dcm (HAPS_2119).
1D-myo-Inositol 3-phosphate <=> myo-Inositol. 1D-myo-Inositol 3-phosphate + H2O <=> myo-Inositol + Orthophosphate (R01187, EC 3.1.3.25). Catalysed by myo-inositol-1(or 4)-monophosphatase: suhB (HAPS_0108).
gamma-L-Glutamylputrescine <=> gamma-Glutamyl-gamma-aminobutyraldehyde. gamma-L-Glutamylputrescine + H2O + Oxygen <=> gamma-Glutamyl-gamma-aminobutyraldehyde + Ammonia + Hydrogen peroxide (R07415, EC 1.4.3.-). Catalysed by gamma-glutamylputrescine oxidase: ordL (HAPS_2137).
(S)-Malate <=> Pyruvate + CO2. (S)-Malate + NADP+ <=> Pyruvate + CO2 + NADPH + H+ (R00216, EC 1.1.1.40). Catalysed by malate dehydrogenase (oxaloacetate-decarboxylating)(NADP+): sfcA (HAPS_2176).
Dihydrolipoylprotein <=> Lipoylprotein. Dihydrolipoylprotein + NAD+ <=> Lipoylprotein + NADH + H+ (R03815, EC 1.8.1.4). Catalysed by dihydrolipoyl dehydrogenase: lpdA.
sn-Glycerol 3-phosphate <=> 1-Acyl-sn-glycerol 3-phosphate. sn-Glycerol 3-phosphate + Acyl-CoA <=> 1-Acyl-sn-glycerol 3-phosphate + CoA (R00851, EC 2.3.1.15). Catalysed by glycerol-3-phosphate O-acyltransferase: plsB (HAPS_0018).
1-Acyl-sn-glycerol 3-phosphate <=> Phosphatidate. Phosphatidate + CoA <=> 1-Acyl-sn-glycerol 3-phosphate + Acyl-CoA (R02241, EC 2.3.1.51). Catalysed by 1-acyl-sn-glycerol-3-phosphate acyltransferase: plsC (HAPS_2085).
(S)-1-Pyrroline-5-carboxylate <=> L-Proline. L-Proline + NAD+ <=> (S)-1-Pyrroline-5-carboxylate + NADH + H+ (R01248, EC 1.5.1.2). Catalysed by pyrroline-5-carboxylate reductase: proC.
1,6-Anhydro-N-acetyl-beta-muramate <=> N-Acetylmuramic acid 6-phosphate. ATP + 1,6-Anhydro-N-acetyl-beta-muramate + H2O <=> ADP + N-Acetylmuramic acid 6-phosphate (R12755, EC 2.7.1.170). Catalysed by anhydro-N-acetylmuramic acid kinase: anmK (HAPS_0706).
L-Arogenate <=> L-Phenylalanine. L-Arogenate <=> L-Phenylalanine + H2O + CO2 (R00691, EC 4.2.1.51). Catalysed by chorismate mutase / prephenate dehydratase: pheA.
N-Acetyl-D-glucosamine <=> N-Acetyl-D-glucosamine 6-phosphate. ATP + N-Acetyl-D-glucosamine <=> ADP + N-Acetyl-D-glucosamine 6-phosphate (R01201, EC 2.7.1.59). Catalysed by N-acetylglucosamine kinase: nagK (HAPS_1261).
Starch <=> D-Glucose 1-phosphate. Starch + Orthophosphate <=> Amylose + D-Glucose 1-phosphate (R02111, EC 2.4.1.1). Catalysed by glycogen phosphorylase: glgP (HAPS_0097), glgP (HAPS_0651); 4-alpha-glucanotransferase: malQ (HAPS_0233); glycogen debranching enzyme: glgX (HAPS_0291).
Hexadecanoic acid <=> Palmitoyl-CoA. ATP + Hexadecanoic acid + CoA <=> AMP + Palmitoyl-CoA + Diphosphate (R01280, EC 6.2.1.3). Catalysed by long-chain-fatty-acid---CoA ligase: lcfA (HAPS_0217), HAPS_1695.
D-Ribose 5-phosphate <=> 5-Phospho-alpha-D-ribose 1-diphosphate. ATP + D-Ribose 5-phosphate <=> AMP + 5-Phospho-alpha-D-ribose 1-diphosphate (R01049, EC 2.7.6.1). Catalysed by ribose-phosphate pyrophosphokinase: prsA (HAPS_2039).
2-Oxoadipate <=> Glutaryl-CoA. 2-Oxoadipate + CoA + NAD+ <=> Glutaryl-CoA + CO2 + NADH + H+ (R01933, EC 1.2.1.-). Catalysed by dihydrolipoyl dehydrogenase: lpdA; 2-oxoglutarate dehydrogenase E2 component (dihydrolipoamide succinyltransferase): sucB.
Malonyl-[acyl-carrier protein] + Hexadecanoyl-[acp] <=> 3-Oxostearoyl-[acp]. Hexadecanoyl-[acp] + Malonyl-[acyl-carrier protein] <=> 3-Oxostearoyl-[acp] + Acyl-carrier protein + CO2 (R07762, EC 2.3.1.41). Catalysed by 3-oxoacyl-[acyl-carrier-protein] synthase I: fabB.
3-Oxostearoyl-[acp] <=> (3R)-3-Hydroxyoctadecanoyl-[acyl-carrier protein]. 3-Oxostearoyl-[acp] + NADPH + H+ <=> (3R)-3-Hydroxyoctadecanoyl-[acyl-carrier protein] + NADP+ (R07763, EC 1.1.1.100). Catalysed by 3-oxoacyl-[acyl-carrier protein] reductase: fabG.
(3R)-3-Hydroxyoctadecanoyl-[acyl-carrier protein] <=> (2E)-Octadecenoyl-[acp]. (3R)-3-Hydroxyoctadecanoyl-[acyl-carrier protein] <=> (2E)-Octadecenoyl-[acp] + H2O (R07764, EC 2.3.1.-, 4.2.1.-). Catalysed by 3-hydroxyacyl-[acyl-carrier-protein] dehydratase: fabZ.
(2E)-Octadecenoyl-[acp] <=> Octadecanoyl-[acyl-carrier protein]. (2E)-Octadecenoyl-[acp] + NADH + H+ <=> Octadecanoyl-[acyl-carrier protein] + NAD+ (R07765, EC 1.3.1.9). Catalysed by enoyl-[acyl-carrier protein] reductase I: fabI.
CoA <=> Acyl-carrier protein. CoA + Apo-[acyl-carrier protein] <=> Adenosine 3',5'-bisphosphate + Acyl-carrier protein (R01625, EC 2.7.8.-). Catalysed by 4'-phosphopantetheinyl transferase: yieE (HAPS_1409).
Pantetheine 4'-phosphate <=> Dephospho-CoA. Dephospho-CoA + H2O <=> Pantetheine 4'-phosphate + AMP (R03036, EC 3.6.1.9). Catalysed by nucleoside triphosphate diphosphatase: mazG (HAPS_0342).
(S)-3-Hydroxybutanoyl-CoA <=> (R)-3-Hydroxybutanoyl-CoA (R03276, EC 5.1.2.3). Catalysed by 3-hydroxyacyl-CoA dehydrogenase / enoyl-CoA hydratase / 3-hydroxybutyryl-CoA epimerase: fadJ.
Propanoyl-CoA <=> Propanoyl phosphate. Propanoyl-CoA + Orthophosphate <=> Propanoyl phosphate + CoA (R00921, EC 2.3.1.8). Catalysed by phosphate acetyltransferase: pta.
Propanoyl-CoA <=> 2-Methylacetoacetyl-CoA. Propanoyl-CoA + Acetyl-CoA <=> CoA + 2-Methylacetoacetyl-CoA (R00927, EC 2.3.1.16). Catalysed by acetyl-CoA acyltransferase: fadI.
Fumarate <=> L-Aspartate. L-Aspartate <=> Fumarate + Ammonia (R00490, EC 4.3.1.1). Catalysed by aspartate ammonia-lyase: aspA (HAPS_1109).
L-Glutamate <=> L-Glutamine. L-Glutamine + H2O <=> L-Glutamate + Ammonia (R00256, EC 6.3.5.5). Catalysed by carbamoyl-phosphate synthase large subunit: carB; carbamoyl-phosphate synthase small subunit: carA.
L-Glutamate <=> D-Glutamate (R00260, EC 5.1.1.3). Catalysed by glutamate racemase: murI (HAPS_1881).
2-Oxoglutarate <=> L-Glutamate. 2 L-Glutamate + NADP+ <=> L-Glutamine + 2-Oxoglutarate + NADPH + H+ (R00114, EC 1.4.1.13). Catalysed by glutamate synthase (NADPH) large chain: gltB; glutamate synthase (NADPH) small chain: gltD.
L-Glutamate <=> (S)-1-Pyrroline-5-carboxylate. (S)-1-Pyrroline-5-carboxylate + NAD+ + 2 H2O <=> L-Glutamate + NADH + H+ (R00707, EC 1.2.1.88). Catalysed by RHH-type transcriptional regulator, proline utilization regulon repressor / proline dehydrogenase / delta 1-pyrroline-5-carboxylate dehydrogenase: putA.
(4R)-4-Hydroxy-2-oxoglutarate <=> L-erythro-4-Hydroxyglutamate. L-erythro-4-Hydroxyglutamate + 2-Oxoglutarate <=> (4R)-4-Hydroxy-2-oxoglutarate + L-Glutamate (R05052, EC 2.6.1.1). Catalysed by aspartate aminotransferase: aspC.
L-erythro-4-Hydroxyglutamate <=> L-1-Pyrroline-3-hydroxy-5-carboxylate. L-1-Pyrroline-3-hydroxy-5-carboxylate + NAD+ + 2 H2O <=> L-erythro-4-Hydroxyglutamate + NADH + H+ (R04444, EC 1.2.1.88). Catalysed by RHH-type transcriptional regulator, proline utilization regulon repressor / proline dehydrogenase / delta 1-pyrroline-5-carboxylate dehydrogenase: putA.
L-erythro-4-Hydroxyglutamate <=> L-1-Pyrroline-3-hydroxy-5-carboxylate. L-1-Pyrroline-3-hydroxy-5-carboxylate + NADP+ + 2 H2O <=> L-erythro-4-Hydroxyglutamate + NADPH + H+ (R04445, EC 1.2.1.88). Catalysed by RHH-type transcriptional regulator, proline utilization regulon repressor / proline dehydrogenase / delta 1-pyrroline-5-carboxylate dehydrogenase: putA.
L-erythro-4-Hydroxyglutamate <=> L-4-Hydroxyglutamate semialdehyde. L-erythro-4-Hydroxyglutamate + NADH + H+ <=> L-4-Hydroxyglutamate semialdehyde + NAD+ + H2O (R05051, EC 1.2.1.88). Catalysed by RHH-type transcriptional regulator, proline utilization regulon repressor / proline dehydrogenase / delta 1-pyrroline-5-carboxylate dehydrogenase: putA.
Pyridoxine <=> Pyridoxine phosphate. ATP + Pyridoxine <=> ADP + Pyridoxine phosphate (R01909, EC 2.7.1.35). Catalysed by pyridoxine kinase: pdxY (HAPS_1679).
Pyridoxine <=> Pyridoxine phosphate. Pyridoxine + Orthophosphate <=> Pyridoxine phosphate + H2O (R01911, EC 3.1.3.74). Catalysed by sugar-phosphatase / pyridoxal phosphatase: cof (HAPS_1926).
Pyruvate <=> Acetyl-CoA. Pyruvate + CoA + NAD+ <=> Acetyl-CoA + CO2 + NADH + H+ (R00209, EC 1.2.1.104). Catalysed by pyruvate dehydrogenase E1 component: aceE (HAPS_0492); dihydrolipoyl dehydrogenase: lpdA; pyruvate dehydrogenase E2 component (dihydrolipoyllysine-residue acetyltransferase): aceF (HAPS_0491).
Pyruvate <=> Acetyl-CoA. Acetyl-CoA + Formate <=> CoA + Pyruvate (R00212, EC 2.3.1.54). Catalysed by formate C-acetyltransferase: pflB (HAPS_0155).
Pyruvate <=> (R)-Lactate. (R)-Lactate + NAD+ <=> Pyruvate + NADH + H+ (R00704, EC 1.1.1.28). Catalysed by D-lactate dehydrogenase (quinone): dld (HAPS_1875); D-lactate dehydrogenase: ldhA (HAPS_2117).
Pyruvate <=> L-Cysteine. L-Cysteine + H2O <=> Hydrogen sulfide + Pyruvate + Ammonia (R00782, EC 4.4.1.13). Catalysed by cysteine-S-conjugate beta-lyase: metC.
L-Cystine <=> Thiocysteine. L-Cystine + H2O <=> Pyruvate + Ammonia + Thiocysteine (R02408, EC 4.4.1.13). Catalysed by cysteine-S-conjugate beta-lyase: metC.
L-Cysteate <=> 3-Sulfopyruvate. L-Cysteate + 2-Oxoglutarate <=> 3-Sulfopyruvate + L-Glutamate (R02433, EC 2.6.1.1). Catalysed by aspartate aminotransferase: aspC.
D-Alanine <=> D-Alanyl-D-alanine. ATP + 2 D-Alanine <=> ADP + Orthophosphate + D-Alanyl-D-alanine (R01150, EC 6.3.2.4). Catalysed by D-alanine-D-alanine ligase: ddl (HAPS_0121).
3-Sulfinylpyruvate <=> 3-Sulfino-L-alanine. 3-Sulfino-L-alanine + 2-Oxoglutarate <=> 3-Sulfinylpyruvate + L-Glutamate (R02619, EC 2.6.1.1). Catalysed by aspartate aminotransferase: aspC.
L-Cysteine + [Enzyme]-cysteine <=> [Enzyme]-S-sulfanylcysteine. [Enzyme]-cysteine + L-Cysteine <=> [Enzyme]-S-sulfanylcysteine + L-Alanine (R07460, EC 2.8.1.7). Catalysed by cysteine desulfurase: iscS (HAPS_0053).
Pyruvate <=> (R)-Lactate. (R)-Lactate + Quinone <=> Pyruvate + Hydroquinone (R11591, EC 1.1.5.12). Catalysed by D-lactate dehydrogenase (quinone): dld.
Mercaptopyruvate <=> L-Cysteine. L-Cysteine + 2-Oxoglutarate <=> Mercaptopyruvate + Glutamate (R00896, EC 2.6.1.1). Catalysed by aspartate aminotransferase: aspC.
Phosphoenolpyruvate <=> Pyruvate. Nucleoside triphosphate + Pyruvate <=> NDP + Phosphoenolpyruvate (R02320, EC 2.7.1.40). Catalysed by pyruvate kinase: pykA.
Glyoxylate <=> Glycolate. Glycolate + NAD+ <=> Glyoxylate + NADH + H+ (R00717, EC 1.1.1.29). Catalysed by glycerate dehydrogenase: hprA.
2-Oxoglutarate <=> Succinyl-CoA. 2-Oxoglutarate + CoA + NAD+ <=> Succinyl-CoA + CO2 + NADH + H+ (R08549, EC 1.2.1.105). Catalysed by 2-oxoglutarate dehydrogenase E1 component: kgd; dihydrolipoyl dehydrogenase: lpdA; 2-oxoglutarate dehydrogenase E2 component (dihydrolipoamide succinyltransferase): sucB.
2-Methylprop-2-enoyl-CoA <=> (S)-3-Hydroxyisobutyryl-CoA. 2-Methylprop-2-enoyl-CoA + H2O <=> (S)-3-Hydroxyisobutyryl-CoA (R04224, EC 4.2.1.17). Catalysed by 3-hydroxyacyl-CoA dehydrogenase / enoyl-CoA hydratase / 3-hydroxybutyryl-CoA epimerase: fadJ.
(S)-Methylmalonate semialdehyde <=> Propanoyl-CoA. (S)-Methylmalonate semialdehyde + CoA + NAD+ <=> Propanoyl-CoA + CO2 + NADH + H+ (R00935, EC 1.2.1.27). Catalysed by malonate-semialdehyde dehydrogenase (acetylating) / methylmalonate-semialdehyde dehydrogenase: HAPS_1541.
Itaconate <=> Itaconyl-CoA. ATP + Itaconate + CoA <=> ADP + Orthophosphate + Itaconyl-CoA (R02404, EC 6.2.1.5). Catalysed by succinyl-CoA synthetase alpha subunit: sucD; succinyl-CoA synthetase beta subunit: sucC.
2-Deoxy-5-keto-D-gluconic acid 6-phosphate <=> 2-Deoxy-5-keto-D-gluconic acid. 2-Deoxy-5-keto-D-gluconic acid + ATP <=> 2-Deoxy-5-keto-D-gluconic acid 6-phosphate + ADP (R05661, EC 2.7.1.92). Catalysed by 5-dehydro-2-deoxygluconokinase: iolC (HAPS_1531).
GTP <=> GMP. GTP + H2O <=> GMP + Diphosphate (R00426, EC 3.6.1.9). Catalysed by nucleoside triphosphate diphosphatase: mazG.
GTP <=> Guanosine 3'-diphosphate 5'-triphosphate. ATP + GTP <=> AMP + Guanosine 3'-diphosphate 5'-triphosphate (R00429, EC 2.7.6.5). Catalysed by GTP pyrophosphokinase: relA (HAPS_0732); GTP diphosphokinase / guanosine-3',5'-bis(diphosphate) 3'-diphosphatase: spoT (HAPS_1033).
Guanosine 3'-diphosphate 5'-triphosphate <=> Guanosine 3',5'-bis(diphosphate). Guanosine 3'-diphosphate 5'-triphosphate + H2O <=> Guanosine 3',5'-bis(diphosphate) + Orthophosphate (R03409, EC 3.6.1.11, 3.6.1.40). Catalysed by exopolyphosphatase / guanosine-5'-triphosphate,3'-diphosphate pyrophosphatase: ppx (HAPS_0356).
Guanosine 3',5'-bis(diphosphate) <=> GDP. Guanosine 3',5'-bis(diphosphate) + H2O <=> GDP + Diphosphate (R00336, EC 3.1.7.2). Catalysed by GTP diphosphokinase / guanosine-3',5'-bis(diphosphate) 3'-diphosphatase: spoT.
GDP <=> GTP. GTP + Pyruvate <=> GDP + Phosphoenolpyruvate (R00430, EC 2.7.1.40). Catalysed by pyruvate kinase: pykA.
GTP <=> 3',5'-Cyclic GMP. GTP <=> 3',5'-Cyclic GMP + Diphosphate (R00434, EC 4.6.1.1). Catalysed by adenylate cyclase, class 1: cyaA (HAPS_0993).
Guanine <=> GMP. GMP + Diphosphate <=> Guanine + 5-Phospho-alpha-D-ribose 1-diphosphate (R01229, EC 2.4.2.22, 2.4.2.8). Catalysed by hypoxanthine phosphoribosyltransferase: hpt (HAPS_0362); xanthine phosphoribosyltransferase: gpt (HAPS_1466).
Xanthine <=> Xanthosine 5'-phosphate. Xanthosine 5'-phosphate + Diphosphate <=> Xanthine + 5-Phospho-alpha-D-ribose 1-diphosphate (R02142, EC 2.4.2.22, 2.4.2.8). Catalysed by hypoxanthine phosphoribosyltransferase: hpt; xanthine phosphoribosyltransferase: gpt.
Xanthosine 5'-phosphate <=> Xanthosine. Xanthosine 5'-phosphate + H2O <=> Xanthosine + Orthophosphate (R02719, EC 3.1.3.5). Catalysed by 5'/3'-nucleotidase: surE; 5'-nucleotidase / UDP-sugar diphosphatase: ushA.
Xanthosine <=> Xanthine. Xanthosine + Orthophosphate <=> Xanthine + alpha-D-Ribose 1-phosphate (R02297, EC 2.4.2.1). Catalysed by purine-nucleoside phosphorylase: deoD.
dGTP <=> dGMP. dGTP + H2O <=> dGMP + Diphosphate (R01855, EC 3.6.1.-). Catalysed by XTP/dITP diphosphohydrolase: HAPS_2228.
dGTP <=> Deoxyguanosine. dGTP + H2O <=> Deoxyguanosine + Triphosphate (R01856, EC 3.1.5.1). Catalysed by dGTPase: dgt (HAPS_0934).
Deoxyguanosine <=> dGMP. dGMP + H2O <=> Deoxyguanosine + Orthophosphate (R01968, EC 3.1.3.5). Catalysed by 5'/3'-nucleotidase: surE; 5'-nucleotidase / UDP-sugar diphosphatase: ushA.
Deoxyguanosine <=> Guanine. Deoxyguanosine + Orthophosphate <=> Guanine + 2-Deoxy-D-ribose 1-phosphate (R01969, EC 2.4.2.1). Catalysed by purine-nucleoside phosphorylase: deoD.
GTP <=> dGTP. GTP + Formate <=> dGTP + CO2 + H2O (R11633, EC 1.1.98.6). Catalysed by ribonucleoside-triphosphate reductase (formate): nrdD (HAPS_1167).
Dihydrofolate <=> Folate. Dihydrofolate + NAD+ <=> Folate + NADH + H+ (R02235, EC 1.5.1.3). Catalysed by dihydrofolate reductase: folA.
Folate <=> Tetrahydrofolate. Tetrahydrofolate + 2 NAD+ <=> Folate + 2 NADH + 2 H+ (R00937, EC 1.5.1.3). Catalysed by dihydrofolate reductase: folA.
Tetrahydrofolate <=> 10-Formyltetrahydrofolate. 10-Formyltetrahydrofolate + H2O <=> Formate + Tetrahydrofolate (R00944, EC 3.5.1.10). Catalysed by formyltetrahydrofolate deformylase: purU (HAPS_1120).
Folinic acid <=> 5,10-Methenyltetrahydrofolate. ATP + Folinic acid + H+ <=> ADP + Orthophosphate + 5,10-Methenyltetrahydrofolate (R02301, EC 6.3.3.2). Catalysed by 5-formyltetrahydrofolate cyclo-ligase: HAPS_1164.
Tetrahydrofolate <=> 10-Formyltetrahydrofolate. L-Methionyl-tRNA + 10-Formyltetrahydrofolate <=> Tetrahydrofolate + N-Formylmethionyl-tRNA (R03940, EC 2.1.2.9). Catalysed by methionyl-tRNA formyltransferase: fmt (HAPS_1910).
Tetrahydrofolate <=> 5,10-Methenyltetrahydrofolate. 5'-Phosphoribosylglycinamide + 5,10-Methenyltetrahydrofolate + H2O <=> 5'-Phosphoribosyl-N-formylglycinamide + Tetrahydrofolate (R04326, EC 2.1.2.2). Catalysed by phosphoribosylglycinamide formyltransferase 1: purN.
Folate <=> Tetrahydrofolate. Tetrahydrofolate + 2 NADP+ <=> Folate + 2 NADPH + 2 H+ (R00940, EC 1.5.1.3). Catalysed by dihydrofolate reductase: folA.
Dihydrofolate <=> Folate. Dihydrofolate + NADP+ <=> Folate + NADPH + H+ (R02236, EC 1.5.1.3). Catalysed by dihydrofolate reductase: folA.
Thiosulfate <=> Sulfite. Thiosulfate + Cyanide ion <=> Sulfite + Thiocyanate (R01931, EC 2.8.1.1). Catalysed by thiosulfate sulfurtransferase: pspE (HAPS_1367).
P1,P4-Bis(5'-adenosyl)tetraphosphate <=> ADP. P1,P4-Bis(5'-adenosyl)tetraphosphate + H2O <=> 2 ADP (R00125, EC 3.6.1.41). Catalysed by bis(5'-nucleosyl)-tetraphosphatase (symmetrical): apaH (HAPS_0643).
Adenosine <=> Adenine. Adenosine + Orthophosphate <=> Adenine + alpha-D-Ribose 1-phosphate (R01561, EC 2.4.2.1). Catalysed by purine-nucleoside phosphorylase: deoD; purine-nucleoside/S-methyl-5'-thioadenosine phosphorylase / adenosine deaminase: trmU.
AMP <=> Adenine. AMP + Diphosphate <=> Adenine + 5-Phospho-alpha-D-ribose 1-diphosphate (R00190, EC 2.4.2.7). Catalysed by adenine phosphoribosyltransferase: apt (HAPS_0019).
ATP <=> AMP. ATP + H2O <=> AMP + Diphosphate (R00087, EC 3.6.1.9). Catalysed by nucleoside triphosphate diphosphatase: mazG.
ATP <=> 3',5'-Cyclic AMP. ATP <=> 3',5'-Cyclic AMP + Diphosphate (R00089, EC 4.6.1.1). Catalysed by adenylate cyclase, class 1: cyaA.
3',5'-Cyclic AMP <=> AMP. 3',5'-Cyclic AMP + H2O <=> AMP (R00191, EC 3.1.4.53). Catalysed by 3',5'-cyclic-AMP phosphodiesterase: icc (HAPS_2116).
dATP <=> dADP. dATP + Pyruvate <=> dADP + Phosphoenolpyruvate (R01138, EC 2.7.1.40). Catalysed by pyruvate kinase: pykA.
dADP <=> dAMP. ATP + dAMP <=> ADP + dADP (R01547, EC 2.7.4.3). Catalysed by adenylate kinase: adk.
dAMP <=> Deoxyadenosine. dAMP + H2O <=> Deoxyadenosine + Orthophosphate (R02088, EC 3.1.3.5). Catalysed by 5'/3'-nucleotidase: surE; 5'-nucleotidase / UDP-sugar diphosphatase: ushA.
Deoxyadenosine <=> Adenine. Deoxyadenosine + Orthophosphate <=> Adenine + 2-Deoxy-D-ribose 1-phosphate (R02557, EC 2.4.2.1). Catalysed by purine-nucleoside phosphorylase: deoD.
ATP <=> dATP. ATP + Formate <=> dATP + CO2 + H2O (R11634, EC 1.1.98.6). Catalysed by ribonucleoside-triphosphate reductase (formate): nrdD.
1-(5'-Phosphoribosyl)-5-amino-4-imidazolecarboxamide <=> 5-Amino-4-imidazolecarboxyamide. 1-(5'-Phosphoribosyl)-5-amino-4-imidazolecarboxamide + Diphosphate <=> 5-Amino-4-imidazolecarboxyamide + 5-Phospho-alpha-D-ribose 1-diphosphate (R04378, EC 2.4.2.7). Catalysed by adenine phosphoribosyltransferase: apt.
Hypoxanthine <=> Deoxyinosine. Deoxyinosine + Orthophosphate <=> Hypoxanthine + 2-Deoxy-D-ribose 1-phosphate (R02748, EC 2.4.2.1). Catalysed by purine-nucleoside phosphorylase: deoD.
IMP <=> Hypoxanthine. IMP + Diphosphate <=> Hypoxanthine + 5-Phospho-alpha-D-ribose 1-diphosphate (R01132, EC 2.4.2.8). Catalysed by hypoxanthine phosphoribosyltransferase: hpt.
Dimethylallyl diphosphate <=> tRNA containing 6-isopentenyladenosine. Dimethylallyl diphosphate + tRNA adenine <=> Diphosphate + tRNA containing 6-isopentenyladenosine (R01122, EC 2.5.1.75). Catalysed by tRNA dimethylallyltransferase: miaA (HAPS_1211).
3-Methyl-2-oxobutanoic acid <=> L-Valine. L-Valine + Pyruvate <=> 3-Methyl-2-oxobutanoic acid + L-Alanine (R01215, EC 2.6.1.66). Catalysed by alanine-synthesizing transaminase: alaT.
2-Oxobutanoate <=> Propanoyl-CoA. 2-Oxobutanoate + CoA <=> Propanoyl-CoA + Formate (R06987, EC 2.3.1.54). Catalysed by formate C-acetyltransferase: pflB.
D-Fructose <=> D-Fructose 6-phosphate. ATP + D-Fructose <=> ADP + D-Fructose 6-phosphate (R00760, EC 2.7.1.4). Catalysed by fructokinase: rbsK2 (HAPS_1688).
D-Fructose 1-phosphate <=> Glycerone phosphate. D-Fructose 1-phosphate <=> Glycerone phosphate + D-Glyceraldehyde (R02568, EC 4.1.2.13). Catalysed by fructose-bisphosphate aldolase, class II: fba.
D-Mannose <=> D-Mannose 6-phosphate. Protein N(pi)-phospho-L-histidine + D-Mannose <=> Protein histidine + D-Mannose 6-phosphate (R02630, EC 2.7.1.191). Catalysed by mannose PTS system EIIA component: ptsEIIA (HAPS_0189); mannose PTS system EIIAB component: manX (HAPS_1732); mannose PTS system EIIC component: ptsEIIC (HAPS_0192), manY (HAPS_1731); mannose PTS system EIID component: ptsEIID (HAPS_0191), manZ (HAPS_1730).
alpha-D-Glucose <=> beta-D-Glucose (R01602, EC 5.1.3.3). Catalysed by aldose 1-epimerase: galM.
alpha-D-Glucose 6-phosphate <=> alpha-D-Glucose. Protein N(pi)-phospho-L-histidine + D-Glucose <=> Protein histidine + alpha-D-Glucose 6-phosphate (R02738, EC 2.7.1.199). Catalysed by sugar PTS system EIIA component: crr (HAPS_0958); glucose PTS system EIICB or EIICBA component: ptsG (HAPS_2092).
CTP <=> CMP. CTP + H2O <=> CMP + Diphosphate (R00515, EC 3.6.1.9). Catalysed by nucleoside triphosphate diphosphatase: mazG.
CMP <=> Cytidine. CMP + H2O <=> Cytidine + Orthophosphate (R00511, EC 3.1.3.5, 3.1.3.-). Catalysed by 5'/3'-nucleotidase: surE; pyrimidine 5'-nucleotidase: HAPS_2113; 5'-nucleotidase / UDP-sugar diphosphatase: ushA.
Cytidine <=> Uridine. Cytidine + H2O <=> Uridine + Ammonia (R01878, EC 3.5.4.5). Catalysed by cytidine deaminase: cdd (HAPS_1515).
Uracil <=> Pseudouridine 5'-phosphate. Uracil + D-Ribose 5-phosphate <=> Pseudouridine 5'-phosphate + H2O (R01055, EC 4.2.1.70). Catalysed by pseudouridylate synthase: idgA (HAPS_1217).
CMP <=> Cytidine. ATP + Cytidine <=> ADP + CMP (R00513, EC 2.7.1.48). Catalysed by uridine kinase: udk (HAPS_0695).
CMP <=> Cytidine. UTP + Cytidine <=> UDP + CMP (R00516). Catalysed by uridine kinase: udk.
CMP <=> Cytidine. GTP + Cytidine <=> GDP + CMP (R00517, EC 2.7.1.48). Catalysed by uridine kinase: udk.
CMP <=> Cytidine. dATP + Cytidine <=> dADP + CMP (R01548). Catalysed by uridine kinase: udk.
CMP <=> Cytidine. dGTP + Cytidine <=> dGDP + CMP (R02091). Catalysed by uridine kinase: udk.
CMP <=> Cytidine. dCTP + Cytidine <=> dCDP + CMP (R02371). Catalysed by uridine kinase: udk.
CMP <=> Cytidine. dUTP + Cytidine <=> dUDP + CMP (R02372). Catalysed by uridine kinase: udk.
CDP <=> CMP. ATP + CMP <=> ADP + CDP (R00512, EC 2.7.4.25). Catalysed by CMP/dCMP kinase: cmk (HAPS_0461).
dCTP <=> dUTP. dCTP + H2O <=> dUTP + Ammonia (R02325, EC 3.5.4.13). Catalysed by dCTP deaminase: dcd (HAPS_0696).
dUDP <=> dUMP. ATP + dUMP <=> ADP + dUDP (R02098, EC 2.7.4.9). Catalysed by dTMP kinase: tdk.
dUTP <=> UTP. UTP + Formate <=> dUTP + CO2 + H2O (R11635, EC 1.1.98.6). Catalysed by ribonucleoside-triphosphate reductase (formate): nrdD.
CTP <=> dCTP. CTP + Formate <=> dCTP + CO2 + H2O (R11636, EC 1.1.98.6). Catalysed by ribonucleoside-triphosphate reductase (formate): nrdD.
L-Serine <=> 5,10-Methylenetetrahydromethanopterin. L-Serine + 5,6,7,8-Tetrahydromethanopterin <=> 5,10-Methylenetetrahydromethanopterin + Glycine + H2O (R09099, EC 2.1.2.1). Catalysed by glycine hydroxymethyltransferase: glyA.
Chitobiose <=> N-Acetyl-D-glucosamine. Chitobiose + H2O <=> 2 N-Acetyl-D-glucosamine (R00022, EC 3.2.1.52). Catalysed by beta-N-acetylhexosaminidase: nagZ (HAPS_1013).
Uroporphyrinogen I <=> Coproporphyrinogen I. Uroporphyrinogen I <=> Coproporphyrinogen I + 4 CO2 (R04972, EC 4.1.1.37). Catalysed by uroporphyrinogen decarboxylase: hemE.
Hydroxyproline <=> L-1-Pyrroline-3-hydroxy-5-carboxylate. Hydroxyproline + NAD+ <=> L-1-Pyrroline-3-hydroxy-5-carboxylate + NADH + H+ (R03291, EC 1.5.1.2). Catalysed by pyrroline-5-carboxylate reductase: proC.
Hydroxyproline <=> L-1-Pyrroline-3-hydroxy-5-carboxylate. Hydroxyproline + NADP+ <=> L-1-Pyrroline-3-hydroxy-5-carboxylate + NADPH + H+ (R03293, EC 1.5.1.2). Catalysed by pyrroline-5-carboxylate reductase: proC.
UMP <=> UTP. UTP + H2O <=> UMP + Diphosphate (R00662, EC 3.6.1.9). Catalysed by nucleoside triphosphate diphosphatase: mazG.
UMP <=> Uridine. UMP + H2O <=> Uridine + Orthophosphate (R00963, EC 3.1.3.5, 3.1.3.-). Catalysed by 5'/3'-nucleotidase: surE; pyrimidine 5'-nucleotidase: HAPS_2113; 5'-nucleotidase / UDP-sugar diphosphatase: ushA.
UMP <=> Uracil. UMP + Diphosphate <=> Uracil + 5-Phospho-alpha-D-ribose 1-diphosphate (R00966, EC 2.4.2.9). Catalysed by uracil phosphoribosyltransferase: upp (HAPS_1015).
UMP <=> Uridine. UTP + Uridine <=> UDP + UMP (R00967). Catalysed by uridine kinase: udk.
UMP <=> Uridine. GTP + Uridine <=> GDP + UMP (R00968, EC 2.7.1.48). Catalysed by uridine kinase: udk.
UMP <=> Uridine. ITP + Uridine <=> IDP + UMP (R00970). Catalysed by uridine kinase: udk.
UMP <=> Uridine. dGTP + Uridine <=> dGDP + UMP (R01880). Catalysed by uridine kinase: udk.
UMP <=> Uridine. dTTP + Uridine <=> dTDP + UMP (R02097). Catalysed by uridine kinase: udk.
UMP <=> Uridine. dCTP + Uridine <=> dCDP + UMP (R02327). Catalysed by uridine kinase: udk.
UMP <=> Uridine. dUTP + Uridine <=> dUDP + UMP (R02332). Catalysed by uridine kinase: udk.
Riboflavin <=> FMN. FMN + H2O <=> Riboflavin + Orthophosphate (R00548, EC 3.1.3.2). Catalysed by acid phosphatase (class B): napA (HAPS_1977).
Thiamin diphosphate <=> Thiamin monophosphate. Thiamin diphosphate + H2O <=> Thiamin monophosphate + Orthophosphate (R00615, EC 3.6.1.-). Catalysed by ribosome biogenesis GTPase / thiamine phosphate phosphatase: engC.
Thiamin diphosphate <=> Thiamin triphosphate. Thiamin diphosphate + ADP <=> Thiamin triphosphate + AMP (R11319, EC 2.7.4.3). Catalysed by adenylate kinase: adk.
Inositol 1-phosphate <=> myo-Inositol. Inositol 1-phosphate + H2O <=> myo-Inositol + Orthophosphate (R01185, EC 3.1.3.25). Catalysed by myo-inositol-1(or 4)-monophosphatase: suhB.

Name of this pathway: Metabolic pathways - Glaesserella parasuis SH0165
KEGG pathway hap01100
